A KEGG organism pathway
Organism: Enterobacter hormaechei subsp. steigerwaltii (Prokaryotes > Bacteria > Enterobacteria > Enterobacter)
Derived from the reference map by orthology, which does not show that the pathway is active here.

## Reaction sequence 1
Step 1: beta-D-Glucose 6-phosphate => D-Glucono-1,5-lactone 6-phosphate. beta-D-Glucose 6-phosphate + NADP+ <=> D-Glucono-1,5-lactone 6-phosphate + NADPH + H+ (R02736, EC 1.1.1.363, 1.1.1.49). Catalysed by glucose-6-phosphate 1-dehydrogenase: LI62_14950. Alternatively: beta-D-Glucose 6-phosphate + NAD+ <=> D-Glucono-1,5-lactone 6-phosphate + NADH + H+ (R10907, EC 1.1.1.363). Catalysed by glucose-6-phosphate 1-dehydrogenase: LI62_14950.
Step 2: D-Glucono-1,5-lactone 6-phosphate => 6-Phospho-D-gluconate. D-Glucono-1,5-lactone 6-phosphate + H2O <=> 6-Phospho-D-gluconate (R02035, EC 3.1.1.31). Catalysed by 6-phosphogluconolactonase: LI62_02905, LI62_07355.
Step 3: 6-Phospho-D-gluconate => D-Ribulose 5-phosphate. 6-Phospho-D-gluconate + NADP+ <=> D-Ribulose 5-phosphate + CO2 + NADPH + H+ (R01528, EC 1.1.1.44). Catalysed by 6-phosphogluconate dehydrogenase: LI62_15815. Alternatively: 6-Phospho-D-gluconate + NAD+ <=> D-Ribulose 5-phosphate + CO2 + NADH + H+ (R10221, EC 1.1.1.343). Catalysed by 6-phosphogluconate dehydrogenase: LI62_15815.
Step 4: D-Ribulose 5-phosphate <=> D-Xylulose 5-phosphate (R01529, EC 5.1.3.1). Catalysed by ribulose-phosphate 3-epimerase: LI62_22875.
Step 5: From the product of step 3: D-Ribulose 5-phosphate <=> D-Ribose 5-phosphate. D-Ribose 5-phosphate <=> D-Ribulose 5-phosphate (R01056, EC 5.3.1.6). Catalysed by ribose 5-phosphate isomerase A: LI62_20035; ribose 5-phosphate isomerase B: LI62_02200.
Step 6: D-Ribose 5-phosphate + D-Xylulose 5-phosphate <=> Sedoheptulose 7-phosphate + D-Glyceraldehyde 3-phosphate. Sedoheptulose 7-phosphate + D-Glyceraldehyde 3-phosphate <=> D-Ribose 5-phosphate + D-Xylulose 5-phosphate (R01641, EC 2.2.1.1). Catalysed by transketolase: LI62_16905, LI62_16910, LI62_17385, LI62_20080.
Step 7: Sedoheptulose 7-phosphate + D-Glyceraldehyde 3-phosphate <=> D-Erythrose 4-phosphate + D-Fructose 6-phosphate (R08575, EC 2.2.1.2). Catalysed by transaldolase: LI62_03825, LI62_17380.
Step 8: D-Erythrose 4-phosphate + D-Xylulose 5-phosphate <=> D-Fructose 6-phosphate + D-Glyceraldehyde 3-phosphate. D-Fructose 6-phosphate + D-Glyceraldehyde 3-phosphate <=> D-Erythrose 4-phosphate + D-Xylulose 5-phosphate (R01067, EC 2.2.1.1). Catalysed by transketolase: LI62_16905, LI62_16910, LI62_17385, LI62_20080.
Step 9: D-Fructose 6-phosphate <=> alpha-D-Glucose 6-phosphate. alpha-D-Glucose 6-phosphate <=> D-Fructose 6-phosphate (R13199, EC 5.3.1.9). Catalysed by glucose-6-phosphate isomerase: pgi (LI62_01860); glucose-6-phosphate isomerase, archaeal: LI62_03900, LI62_03905.
Step 10: alpha-D-Glucose 6-phosphate <=> beta-D-Glucose 6-phosphate (R02739, EC 5.3.1.9). Catalysed by glucose-6-phosphate isomerase: pgi; glucose-6-phosphate isomerase, archaeal: LI62_03900, LI62_03905.

## Reaction sequence 2
Step 1: beta-D-Glucose 6-phosphate => D-Glucono-1,5-lactone 6-phosphate. Reaction R02736 (LI62_14950), as in step 1 of reaction sequence 1.
Step 2: D-Glucono-1,5-lactone 6-phosphate => 6-Phospho-D-gluconate. Reaction R02035 (LI62_02905, LI62_07355), as in step 2 of reaction sequence 1.
Step 3: 6-Phospho-D-gluconate => 2-Dehydro-3-deoxy-6-phospho-D-gluconate. 6-Phospho-D-gluconate <=> 2-Dehydro-3-deoxy-6-phospho-D-gluconate + H2O (R02036, EC 4.2.1.12). Catalysed by phosphogluconate dehydratase: LI62_14945.
Step 4: 2-Dehydro-3-deoxy-6-phospho-D-gluconate <=> D-Glyceraldehyde 3-phosphate + Pyruvate (R05605, EC 4.1.2.14). Catalysed by 2-dehydro-3-deoxyphosphogluconate aldolase / (4S)-4-hydroxy-2-oxoglutarate aldolase: LI62_14940.

## Reaction sequence 3 (genes listed for only part of it)
Step 1: D-Ribulose 5-phosphate + Formaldehyde <=> D-arabino-Hex-3-ulose 6-phosphate. Reaction R05338. No gene is listed for this step.
Step 2: D-arabino-Hex-3-ulose 6-phosphate <=> D-Fructose 6-phosphate. Reaction R05339. No gene is listed for this step.
Step 3: D-Fructose 6-phosphate => D-Fructose 1,6-bisphosphate. ATP + D-Fructose 6-phosphate <=> ADP + D-Fructose 1,6-bisphosphate (R00756, EC 2.7.1.11). Catalysed by 6-phosphofructokinase 1: LI62_24335; 6-phosphofructokinase 2: LI62_09900.
Step 4: D-Fructose 1,6-bisphosphate <=> D-Glyceraldehyde 3-phosphate. D-Fructose 1,6-bisphosphate <=> Glycerone phosphate + D-Glyceraldehyde 3-phosphate (R01068, EC 4.1.2.13). Catalysed by fructose-bisphosphate aldolase, class II: LI62_02140, LI62_20065; fructose-bisphosphate aldolase, class I: LI62_16140.

## Further reactions
  D-Ribose 5-phosphate <=> 5-Phospho-alpha-D-ribose 1-diphosphate. ATP + D-Ribose 5-phosphate <=> AMP + 5-Phospho-alpha-D-ribose 1-diphosphate (R01049, EC 2.7.6.1). Catalysed by ribose-phosphate pyrophosphokinase: LI62_14400.
  2-Dehydro-3-deoxy-D-gluconate => 2-Dehydro-3-deoxy-6-phospho-D-gluconate. ATP + 2-Dehydro-3-deoxy-D-gluconate <=> ADP + 2-Dehydro-3-deoxy-6-phospho-D-gluconate (R01541, EC 2.7.1.45). Catalysed by 2-dehydro-3-deoxygluconokinase: LI62_01535, LI62_23700.
  D-Fructose 1,6-bisphosphate => D-Fructose 6-phosphate. D-Fructose 1,6-bisphosphate + H2O <=> D-Fructose 6-phosphate + Orthophosphate (R00762, EC 3.1.3.11). Catalysed by fructose-1,6-bisphosphatase II: LI62_24295; fructose-1,6-bisphosphatase I: LI62_02835.
  alpha-D-Glucose 6-phosphate <=> beta-D-Fructose 6-phosphate (R02740, EC 5.3.1.9). Catalysed by glucose-6-phosphate isomerase: pgi; glucose-6-phosphate isomerase, archaeal: LI62_03900, LI62_03905.
  D-Gluconic acid => 6-Phospho-D-gluconate. ATP + D-Gluconic acid <=> ADP + 6-Phospho-D-gluconate (R01737, EC 2.7.1.12). Catalysed by gluconokinase: gntK (LI62_23115).
  D-Gluconic acid <=> 2-Keto-D-gluconic acid. D-Gluconic acid + NADP+ <=> 2-Keto-D-gluconic acid + NADPH + H+ (R01739, EC 1.1.1.215). Catalysed by glyoxylate/hydroxypyruvate/2-ketogluconate reductase: LI62_01525.
  D-Ribose <=> D-Ribose 5-phosphate. ATP + D-Ribose <=> ADP + D-Ribose 5-phosphate (R01051, EC 2.7.1.15). Catalysed by ribokinase: LI62_18470, LI62_24740.
  alpha-D-Ribose 1-phosphate <=> D-Ribose 5-phosphate (R01057, EC 5.4.2.2, 5.4.2.7). Catalysed by phosphoglucomutase: LI62_07050; phosphopentomutase: LI62_03705.
  2-Deoxy-D-ribose 1-phosphate <=> 2-Deoxy-D-ribose 5-phosphate (R02749, EC 5.4.2.7). Catalysed by phosphopentomutase: LI62_03705.
  2-Deoxy-D-ribose 5-phosphate <=> D-Glyceraldehyde 3-phosphate. 2-Deoxy-D-ribose 5-phosphate <=> D-Glyceraldehyde 3-phosphate + Acetaldehyde (R01066, EC 4.1.2.4). Catalysed by deoxyribose-phosphate aldolase: LI62_03695.
  Deoxyribose <=> 2-Deoxy-D-ribose 5-phosphate. 2-Deoxy-D-ribose 5-phosphate + ADP <=> Deoxyribose + ATP (R02750, EC 2.7.1.15). Catalysed by ribokinase: LI62_18470, LI62_24740.
  D-Glucose => D-Glucono-1,5-lactone. D-Glucose + Ubiquinone <=> D-Glucono-1,5-lactone + Ubiquinol (R06620, EC 1.1.5.2). Catalysed by quinoprotein glucose dehydrogenase: LI62_04355, LI62_10970.
  D-Ribose 1,5-bisphosphate => 5-Phospho-alpha-D-ribose 1-diphosphate. D-Ribose 1,5-bisphosphate + ATP <=> 5-Phospho-alpha-D-ribose 1-diphosphate + ADP (R06836, EC 2.7.4.23). Catalysed by ribose 1,5-bisphosphokinase: LI62_02220.
  2-Amino-2-deoxy-D-gluconate => D-Glucosaminate-6-phosphate. 2-Amino-2-deoxy-D-gluconate + Protein N(pi)-phospho-L-histidine <=> D-Glucosaminate-6-phosphate + Protein histidine (R10407, EC 2.7.1.203). Catalysed by D-glucosaminate PTS system EIID component: LI62_03910.

The pathway described above: Pentose phosphate pathway - Enterobacter hormaechei subsp. steigerwaltii
KEGG pathway ecly00030
Class: Metabolism > Carbohydrate metabolism

The pentose phosphate pathway is a process of glucose turnover that produces NADPH as reducing equivalents and pentoses as essential parts of nucleotides. There are two different phases in the pathway. One is irreversible oxidative phase in which glucose-6P is converted to ribulose-5P by oxidative decarboxylation, and NADPH is generated. The other is reversible non-oxidative phase in which phosphorylated sugars are interconverted to generate xylulose-5P, ribulose-5P, and ribose-5P. Phosphoribosyl pyrophosphate (PRPP) formed from ribose-5P is an activated compound used in the biosynthesis of histidine and purine/pyrimidine nucleotides. This pathway map also shows the Entner-Doudoroff pathway where 6-P-gluconate is dehydrated and then cleaved into pyruvate and glyceraldehyde-3P.

## Modules complete in this genome
  Glucuronate degradation, glucuronate => pyruvate + glyceraldehyde-3P (M00061)
  Pentose phosphate pathway (Pentose phosphate cycle) (M00004)
  PRPP biosynthesis, ribose-5P => PRPP (M00005)
  Pentose phosphate pathway, oxidative phase, glucose-6P => ribulose-5P (M00006)
  Pentose phosphate pathway, non-oxidative phase, fructose-6P => ribose-5P (M00007)
  Entner-Doudoroff pathway, glucose-6P => glyceraldehyde-3P + pyruvate (M00008)
  Galacturonate degradation, bacteria, galacturonate => pyruvate + glyceraldehyde-3P (M00631)
